A KEGG organism pathway
Organism: Chlamydia trachomatis RC-J/953 (Prokaryotes > Bacteria > Chlamydiota > Chlamydia)
The steps and any description are KEGG's general ones. This genome's genes are matched to them by orthology.

[Reactions]
4-Hydroxybenzoate + all-trans-Polyprenyl diphosphate => 4-Hydroxy-3-polyprenylbenzoate. all-trans-Polyprenyl diphosphate + 4-Hydroxybenzoate <=> 4-Hydroxy-3-polyprenylbenzoate + Diphosphate (R05000, EC 2.5.1.39). Catalysed by 4-hydroxybenzoate polyprenyltransferase: ubiA (CTRC953_01125).
2-Methoxy-6-all-trans-polyprenyl-1,4-benzoquinol => 5-Methoxy-2-methyl-3-(all-trans-polyprenyl)benzene-1,4-diol. S-Adenosyl-L-methionine + 2-Methoxy-6-all-trans-polyprenyl-1,4-benzoquinol <=> S-Adenosyl-L-homocysteine + 5-Methoxy-2-methyl-3-(all-trans-polyprenyl)benzene-1,4-diol (R09737, EC 2.1.1.201). Catalysed by demethylmenaquinone methyltransferase / 2-methoxy-6-polyprenyl-1,4-benzoquinol methylase: ubiE (CTRC953_02225).
Demethylmenaquinol => Menaquinol. Demethylmenaquinol + S-Adenosyl-L-methionine <=> Menaquinol + S-Adenosyl-L-homocysteine (R09736, EC 2.1.1.163). Catalysed by demethylmenaquinone methyltransferase / 2-methoxy-6-polyprenyl-1,4-benzoquinol methylase: ubiE.
4-Hydroxy-3-polyprenylbenzoate => 2-Polyprenylphenol. 2-Polyprenylphenol + CO2 <=> 4-Hydroxy-3-polyprenylbenzoate (R04985, EC 4.1.1.98). Catalysed by flavin prenyltransferase: CTRC953_01130.
3-[(1-Carboxyvinyl)oxy]benzoate => 6-Amino-6-deoxyfutalosine. S-Adenosyl-L-methionine + 3-[(1-Carboxyvinyl)oxy]benzoate + H2O <=> 6-Amino-6-deoxyfutalosine + L-Methionine + HCO3- (R10667, EC 2.5.1.120). Catalysed by aminodeoxyfutalosine synthase: CTRC953_02215.
Dehypoxanthine futalosine => Cyclic dehypoxanthine futalosine. Dehypoxanthine futalosine + S-Adenosyl-L-methionine <=> Cyclic dehypoxanthine futalosine + 5'-Deoxyadenosine + L-Methionine (R08588, EC 1.21.98.1). Catalysed by cyclic dehypoxanthinyl futalosine synthase: CTRC953_04050.
2-Polyprenyl-6-methoxy-1,4-benzoquinone + S-Adenosyl-L-methionine <=> 2-Polyprenyl-3-methyl-6-methoxy-1,4-benzoquinone + S-Adenosyl-L-homocysteine (R08774). Catalysed by demethylmenaquinone methyltransferase / 2-methoxy-6-polyprenyl-1,4-benzoquinol methylase: ubiE.

The pathway described above: Ubiquinone and other terpenoid-quinone biosynthesis - Chlamydia trachomatis RC-J/953
KEGG pathway cthj00130
Class: Metabolism > Metabolism of cofactors and vitamins
